KB1 (AGStecher/OMM12-Resource): formaldehyde assimilation II (assimilatory RuMP Cycle)
Organism: Enterococcus faecalis
33 reactions and 8 genes.

- D-fructose-1-phosphate <-> Glycerone-phosphate + D-Glyceraldehyde in the cytosol. D-Fructose 1-phosphate D-glyceraldehyde-3-phosphate-lyase (EC 4.1.2.13, 4.1.2.7), encoded by QQR11901_1.
- D-fructose-1,6-bisphosphate <-> Glycerone-phosphate + Glyceraldehyde3-phosphate in the cytosol. D-fructose-1,6-bisphosphate D-glyceraldehyde-3-phosphate-lyase (glycerone-phosphate-forming) (EC 4.1.2.13, 4.1.2.7), encoded by QQR11901_1.
- Sedoheptulose 1,7-bisphosphate <-> Glycerone-phosphate + D-Erythrose4-phosphate in the cytosol. Sedoheptulose 1,7-bisphosphate D-glyceraldehyde-3-phosphate-lyase (EC 4.1.2.13, 4.1.2.7), encoded by QQR11901_1.
- 1,6-di-O-phosphonato-beta-D-fructofuranose <-> Glycerone-phosphate + Glyceraldehyde3-phosphate in the cytosol. beta-D-fructose-1,6-bisphosphate D-glyceraldehyde-3-phosphate-lyase (glycerone-phosphate-forming) (EC 4.1.2.13, 4.1.2.7), encoded by QQR11901_1.
- D-fructose-6-phosphate + Glyceraldehyde3-phosphate <-> D-Xylulose5-phosphate + D-Erythrose4-phosphate in the cytosol. D-Fructose 6-phosphate:D-glyceraldehyde-3-phosphate glycolaldehyde transferase (EC 2.2.1.1), encoded by QQR12203_1.
- D-Ribulose5-phosphate <-> D-Xylulose5-phosphate in the cytosol. D-Ribulose-5-phosphate 3-epimerase (EC 5.1.3.1), encoded by QQR13218_1.
- Glyceraldehyde3-phosphate + Sedoheptulose7-phosphate <-> ribose-5-phosphate + D-Xylulose5-phosphate in the cytosol. Sedoheptulose-7-phosphate:D-glyceraldehyde-3-phosphate glycolaldehyde transferase (EC 2.2.1.1), encoded by QQR12203_1.
- ribose-5-phosphate <-> D-Ribulose5-phosphate in the cytosol. D-ribose-5-phosphate aldose-ketose-isomerase (EC 5.3.1.6), encoded by QQR11030_1.
- alpha-D-Ribose 5-phosphate <-> D-Ribulose5-phosphate in the cytosol. D-ribose-5-phosphate aldose-ketose-isomerase (EC 5.3.1.6), encoded by QQR11030_1.
- ribose-5-phosphate + Aminofructose 6-phosphate <-> Sedoheptulose7-phosphate + Iminoerythrose 4-phosphate in the cytosol. sedoheptulose-7-phosphate:D-glyceraldehyde-3-phosphate glycolaldehydetransferase (EC 2.2.1.1), encoded by QQR12203_1.
- Glyceraldehyde3-phosphate + Sedoheptulose7-phosphate <-> D-fructose-6-phosphate + D-Erythrose4-phosphate in the cytosol. sedoheptulose-7-phosphate:D-glyceraldehyde-3-phosphate glyceronetransferase (EC 2.2.1.2), no gene assigned.
- ATP + D-fructose-6-phosphate -> H+ + ADP + D-fructose-1,6-bisphosphate in the cytosol. ATP:D-fructose-6-phosphate 1-phosphotransferase (EC 2.7.1.11), encoded by QQR11744_1.
- CTP + D-fructose-6-phosphate -> H+ + CDP + D-fructose-1,6-bisphosphate in the cytosol. CTP:D-fructose-6-phosphate 1-phosphotransferase (EC 2.7.1.11), encoded by QQR11744_1.
- UTP + D-fructose-6-phosphate -> H+ + UDP + D-fructose-1,6-bisphosphate in the cytosol. UTP:D-fructose-6-phosphate 1-phosphotransferase (EC 2.7.1.11), encoded by QQR11744_1.
- ITP + D-fructose-6-phosphate -> H+ + IDP + D-fructose-1,6-bisphosphate in the cytosol. ITP:D-fructose-6-phosphate 1-phosphotransferase (EC 2.7.1.11), encoded by QQR11744_1.
- Glyceraldehyde3-phosphate + 6-O-phosphonato-beta-D-fructofuranose <-> D-Xylulose5-phosphate + D-Erythrose4-phosphate in the cytosol. beta-D-Fructose 6-phosphate:D-glyceraldehyde-3-phosphate glycolaldehyde transferase (EC 2.2.1.1), encoded by QQR12203_1.
- TPP + D-Xylulose5-phosphate <-> Glyceraldehyde3-phosphate + 2-(1,2-Dihydroxyethyl)-TPP in the cytosol. D-xylulose-5-phosphate:thiamin diphosphate glycolaldehydetransferase (EC 2.2.1.1), encoded by QQR12203_1.
- Glyceraldehyde3-phosphate + Sedoheptulose7-phosphate <-> D-Xylulose5-phosphate + alpha-D-Ribose 5-phosphate in the cytosol. Sedoheptulose-7-phosphate:D-glyceraldehyde-3-phosphate glycolaldehyde transferase (EC 2.2.1.1), encoded by QQR12203_1.
- Aminofructose 6-phosphate + alpha-D-Ribose 5-phosphate <-> Sedoheptulose7-phosphate + Iminoerythrose 4-phosphate in the cytosol. sedoheptulose-7-phosphate:D-glyceraldehyde-3-phosphate glycolaldehydetransferase (EC 2.2.1.1), encoded by QQR12203_1.
- ATP + Sedoheptulose7-phosphate -> H+ + ADP + Sedoheptulose 1,7-bisphosphate in the cytosol. ATP:Sedoheptulose 7-phosphate 1-phosphotransferase (EC 2.7.1.11), encoded by QQR11744_1.
- CTP + Sedoheptulose7-phosphate -> H+ + CDP + Sedoheptulose 1,7-bisphosphate in the cytosol. CTP:Sedoheptulose 7-phosphate 1-phosphotransferase (EC 2.7.1.11), encoded by QQR11744_1.
- UTP + Sedoheptulose7-phosphate -> H+ + UDP + Sedoheptulose 1,7-bisphosphate in the cytosol. UTP:Sedoheptulose 7-phosphate 1-phosphotransferase (EC 2.7.1.11), encoded by QQR11744_1.
- ITP + Sedoheptulose7-phosphate -> H+ + IDP + Sedoheptulose 1,7-bisphosphate in the cytosol. ITP:Sedoheptulose 7-phosphate 1-phosphotransferase (EC 2.7.1.11), encoded by QQR11744_1.
- TPP + Sedoheptulose7-phosphate <-> ribose-5-phosphate + 2-(1,2-Dihydroxyethyl)-TPP in the cytosol. D-Sedoheptulose-7-phosphate:thiamin diphosphate glycolaldehydetransferase (EC 2.2.1.1), encoded by QQR12203_1.
- TPP + Sedoheptulose7-phosphate <-> 2-(1,2-Dihydroxyethyl)-TPP + alpha-D-Ribose 5-phosphate in the cytosol. D-Sedoheptulose-7-phosphate:thiamin diphosphate glycolaldehydetransferase (EC 2.2.1.1), encoded by QQR12203_1.
- ATP + D-Tagatose 6-phosphate -> H+ + ADP + D-Tagatose 1,6-biphosphate in the cytosol. ATP:D-tagatose-6-phosphate 1-phosphotransferase (EC 2.7.1.11), encoded by QQR11396_1 or QQR11467_1 or QQR11744_1 or QQR12408_1.
- CTP + D-Tagatose 6-phosphate -> H+ + CDP + D-Tagatose 1,6-biphosphate in the cytosol. CTP:D-Tagatose 6-phosphate 1-phosphotransferase (EC 2.7.1.11), encoded by QQR11744_1.
- UTP + D-Tagatose 6-phosphate -> H+ + UDP + D-Tagatose 1,6-biphosphate in the cytosol. UTP:D-Tagatose 6-phosphate 1-phosphotransferase (EC 2.7.1.11), encoded by QQR11744_1.
- ITP + D-Tagatose 6-phosphate -> H+ + IDP + D-Tagatose 1,6-biphosphate in the cytosol. ITP:D-Tagatose 6-phosphate 1-phosphotransferase (EC 2.7.1.11), encoded by QQR11744_1.
- CTP + 6-O-phosphonato-beta-D-fructofuranose -> H+ + CDP + 1,6-di-O-phosphonato-beta-D-fructofuranose in the cytosol. CTP:D-fructose-6-phosphate 1-phosphotransferase (EC 2.7.1.11), encoded by QQR11744_1.
- UTP + 6-O-phosphonato-beta-D-fructofuranose -> H+ + UDP + 1,6-di-O-phosphonato-beta-D-fructofuranose in the cytosol. UTP:D-fructose-6-phosphate 1-phosphotransferase (EC 2.7.1.11), encoded by QQR11744_1.
- ITP + 6-O-phosphonato-beta-D-fructofuranose -> H+ + IDP + 1,6-di-O-phosphonato-beta-D-fructofuranose in the cytosol. ITP:D-fructose-6-phosphate 1-phosphotransferase (EC 2.7.1.11), encoded by QQR11744_1.
- ATP + 6-O-phosphonato-beta-D-fructofuranose -> H+ + ADP + 1,6-di-O-phosphonato-beta-D-fructofuranose in the cytosol. ATP:D-fructose-6-phosphate 1-phosphotransferase (EC 2.7.1.11), encoded by QQR11744_1.

Genes: QQR11744_1, QQR11030_1, QQR12203_1, QQR11901_1, QQR13218_1, QQR11396_1, QQR11467_1, QQR12408_1